Pyruvate metabolism in an organism or community that the file does not name
Subsystem of NT5040 (franciscozorrilla/melanie_screen_GEMs), a genome-scale metabolic model of an organism or community that the file does not name. It holds 8 reactions and 7 genes.
The model file names no subsystems; reactions are grouped by the subsystem or pathway that their identifiers have in BiGG, VMH, KEGG or MetaCyc, so a group may be only a fragment of its pathway.

1. Acetate kinase (ACKr), EC 2.7.2.15
   Acetate + ATP ⇌ Acetyl phosphate + ADP  (cytosol)
   Genes: NZ_DS499513_1_65

2. D-Lactaldehyde NAD+ oxidoreductase (glutathione-formylating) (LALDO)
   Reduced glutathione + D-Lactaldehyde + NAD+ ⇌ H+ + (R)-S-Lactoylglutathione + NADH  (cytosol)

3. Sodium transport out via ABC system (NAabcO), EC 3.6.3.15, 3.6.3.7
   ATP [cytosol] + H2O [cytosol] + Sodium [cytosol] → ADP [cytosol] + H+ [cytosol] + Phosphate [cytosol] + Sodium [extracellular space]
   Genes: NZ_DS499537_1_10

4. Oxaloacetate decarboxylase (OAADC), EC 4.1.1.3
   H+ + Oxaloacetate → CO2 + Pyruvate  (cytosol)
   Genes: NZ_DS499551_1_153 or (NZ_DS499540_1_2 and NZ_DS499551_1_153)

5. Pyruvate formate lyase (PFL), EC 2.3.1.54
   CoA + Pyruvate → Acetyl-CoA + Formate  (cytosol)
   Genes: NZ_DS499539_1_34 or NZ_DS499539_1_35 or (NZ_DS499539_1_34 and NZ_DS499539_1_35)

6. Acetaldehyde dehydrogenase (acetylating) (ACALD), EC 1.2.1.10
   Acetaldehyde + CoA + NAD+ ⇌ Acetyl-CoA + H+ + NADH  (cytosol)
   Genes: NZ_DS499526_1_25

7. Acetaldehyde dehydrogenase (ADHEr)
   Acetyl-CoA + 2 H+ + 2 NADH → CoA + Ethanol + 2 NAD+  (cytosol)
   Genes: NZ_DS499526_1_25

8. Alcohol dehydrogenase (ethanol) (ALCD2x), EC 1.1.1.71
   Ethanol + NAD+ ⇌ Acetaldehyde + H+ + NADH  (cytosol)
   Genes: NZ_DS499526_1_25